model_1 (rafaefarrukh/BSc_Thesis): Amino acids and related molecules
Organism: an organism or community that the file does not name
24 reactions and 23 genes.
The model file names no subsystems; reactions are grouped by the subsystem or pathway that their identifiers have in BiGG, VMH, KEGG or MetaCyc, so a group may be only a fragment of its pathway.

1. Tetrahydrodipicolinate acetyltransferase, EC 2.3.1.-, 2.3.1.89
   Acetyl-CoA + H2O + 2,3,4,5-Tetrahydrodipicolinate <=> N Acetyl L 2 amino 6 oxopimelate + Coenzyme A  (cytosol)
   Genes: BHNFPM_01846
   Rhea 13085, 13086; KEGG R04364; MetaNetX MNXR95864

2. Acetyl L L diaminopimelate aminotransferase
   N Acetyl L 2 amino 6 oxopimelate + L-Glutamate => N6 Acetyl LL 2 6 diaminopimelate + 2-Oxoglutarate  (cytosol)
   Genes: BHNFPM_01827
   MetaNetX MNXR95903

3. N6 acetyl LL 2 6 diaminoheptanedioate amidohydrolase
   N6 Acetyl LL 2 6 diaminopimelate + H2O <=> LL-2,6-Diaminoheptanedioate + Acetate  (cytosol)
   Genes: BHNFPM_01847
   MetaNetX MNXR95477

4. Histidinol phosphate transaminase, EC 2.6.1.9
   L-Glutamate + 3-(Imidazol-4-yl)-2-oxopropyl phosphate <=> 2-Oxoglutarate + L-Histidinol phosphate  (cytosol)
   Genes: BHNFPM_02707 or BHNFPM_03734
   Rhea 23744, 23745; KEGG R03243; MetaNetX MNXR95852

5. Ornithine transaminase, EC 2.6.1.13
   2-Oxoglutarate + L Ornithine => L-Glutamate 5-semialdehyde + L-Glutamate  (cytosol)
   Genes: BHNFPM_03426
   Rhea 25160, 25161; KEGG R00667; MetaNetX MNXR102220

6. Ornithine transacetylase, EC 2.3.1.35
   N2-Acetyl-L-ornithine + L-Glutamate <=> N-Acetyl-L-glutamate + L Ornithine  (cytosol)
   Genes: BHNFPM_00444
   Rhea 15349, 15350; KEGG R02282; MetaNetX MNXR102221

7. Arginase, EC 3.5.3.1
   L-Arginine + H2O => L Ornithine + Urea  (cytosol)
   Genes: BHNFPM_00212
   Rhea 20569, 20570; KEGG R00551; MetaNetX MNXR95945

8. D alanyl aminopeptidase, EC 3.4.13.22
   D-Alanyl-D-alanine + H2O => 2 D-Alanine  (extracellular space)
   Genes: BHNFPM_02288
   Rhea 20661, 20662; KEGG R07651; MetaNetX MNXR95675

9. Dihydroxy acid dehydratase  2 3 dihydroxy 3 methylpentanoate
   (R)-2,3-Dihydroxy-3-methylpentanoate => R 2 Oxo 3 methylpentanoate + H2O  (cytosol)
   Genes: BHNFPM_00552
   MetaNetX MNXR97360

10. Isoleucine dehydrogenase, EC 1.4.1.20, 1.4.1.9
   H2O + L-Isoleucine + Nicotinamide adenine dinucleotide <=> R 2 Oxo 3 methylpentanoate + H+ + Nicotinamide adenine dinucleotide - reduced + Ammonium  (cytosol)
   Genes: BHNFPM_02834
   MetaNetX MNXR100816

11. 2 3 diketo 5 methylthiopentyl 1 phosphate enolase, EC 3.1.3.77, 5.3.2.5
   2,3-diketo-5-methylthio-1-phosphopentane <=> 2 hydroxy 3 keto 5 methylthiopentenyl 1 phosphate + H+  (cytosol)
   Genes: BHNFPM_01808
   Rhea 18769, 18770; KEGG R07393; MetaNetX MNXR125982

12. 2 hydroxy 3 keto 5 methylthiopentenyl 1 phosphate phophatase
   2 hydroxy 3 keto 5 methylthiopentenyl 1 phosphate + H2O => 1 2 dihydroxy 3 keto 5 methylthiopentene + H+ + Phosphate  (cytosol)
   Genes: BHNFPM_01809
   MetaNetX MNXR100653

13. Formimidoylglutamase, EC 3.5.3.8
   N-Formimidoyl-L-glutamate + H2O => Formamide + L-Glutamate  (cytosol)
   Genes: BHNFPM_04091
   Rhea 22492, 22493; KEGG R02285; MetaNetX MNXR99593

14. 3 hydroxyisobutyryl CoA hydrolase, EC 3.1.2.4
   H2O + S 3 Hydroxyisobutyryl CoA C25H38N7O18P3S => 3-Hydroxy-2-methylpropanoate + Coenzyme A + 2 H+  (cytosol)
   MetaNetX MNXR137943

15. 3 hydroxyisobutyrate dehydrogenase
   3-Hydroxy-2-methylpropanoate + Nicotinamide adenine dinucleotide => 2-Methyl-3-oxopropanoate + H+ + Nicotinamide adenine dinucleotide - reduced  (cytosol)
   MetaNetX MNXR100632

16. Imidazole glycerol 3 phosphate synthase, EC 2.4.2.-, 4.1.3.-
   L-Glutamine + 5-[(5-phospho-1-deoxyribulos-1-ylamino)methylideneamino]-1-(5-phosphoribosyl)imidazole-4-carboxamide => 5-Amino-1-(5-Phospho-D-ribosyl)imidazole-4-carboxamide + D-erythro-1-(Imidazol-4-yl)glycerol 3-phosphate + L-Glutamate + H+  (cytosol)
   Genes: BHNFPM_03732
   Rhea 24793, 24794; KEGG R04558; MetaNetX MNXR100811

17. Imidazoleglycerol phosphate dehydratase, EC 4.2.1.19
   D-erythro-1-(Imidazol-4-yl)glycerol 3-phosphate => H2O + 3-(Imidazol-4-yl)-2-oxopropyl phosphate  (cytosol)
   Genes: BHNFPM_03735
   Rhea 11040, 11041; KEGG R03457; MetaNetX MNXR100813

18. L methionine S oxide reductase  trdrd, EC 1.8.4.13, 1.8.4.14
   L Methionine S oxide + Reduced thioredoxin => H2O + L-Methionine + Oxidized thioredoxin  (cytosol)
   Genes: BHNFPM_02614 or BHNFPM_04247
   KEGG R02025; MetaNetX MNXR101484

19. L methionine R oxide  H2O2
   Hydrogen peroxide + L-Methionine => H2O + L methionine R oxide  (cytosol)
   Genes: BHNFPM_02613
   MetaNetX MNXR101486

20. L methionine R oxide reductase  trdrd
   L methionine R oxide + Reduced thioredoxin => H2O + L-Methionine + Oxidized thioredoxin  (cytosol)
   Genes: BHNFPM_02613
   MetaNetX MNXR101485

21. Methylmalonate semialdehyde dehydrogenase  acylating
   Coenzyme A + S Methylmalonate semialdehyde + Nicotinamide adenine dinucleotide => CO2 + Nicotinamide adenine dinucleotide - reduced + Propanoyl-CoA  (cytosol)
   Genes: BHNFPM_00279
   MetaNetX MNXR101667

22. Phosphoribosyl AMP cyclohydrolase, EC 3.5.4.19
   H2O + 1-(5-Phosphoribosyl)-AMP => 1-(5-Phosphoribosyl)-5-[(5-phosphoribosylamino)methylideneamino]imidazole-4-carboxamide  (cytosol)
   Genes: BHNFPM_03731
   Rhea 20049, 20050; KEGG R04037; MetaNetX MNXR103154

23. O succinylhomoserine lyase  methanethiol, EC 4.2.99.9
   Methanethiol + O-Succinyl-L-homoserine => H+ + L-Methionine + Succinate  (cytosol)
   Genes: BHNFPM_02188
   MetaNetX MNXR104383

24. 2 keto 4 methylthiobutyrate transamination
   2-keto-4-methylthiobutyrate + L-Aspartate => L-Methionine + Oxaloacetate  (cytosol)
   Genes: BHNFPM_01807
   MetaNetX MNXR105129